A KEGG organism pathway
Organism: Pectobacterium parmentieri SCC3193 (Prokaryotes > Bacteria > Enterobacteria > Pectobacterium)
Projected from a reference pathway through KEGG orthologs, so not all of it need apply to this organism.

Reaction sequence 1:
(1) Phosphatidate => CDP-diacylglycerol. CTP + Phosphatidate <=> Diphosphate + CDP-diacylglycerol (R01799, EC 2.7.7.41). Catalysed by phosphatidate cytidylyltransferase: W5S_4111, W5S_3353.
(2) CDP-diacylglycerol => Phosphatidylserine. CDP-diacylglycerol + L-Serine <=> CMP + Phosphatidylserine (R01800, EC 2.7.8.8). Catalysed by CDP-diacylglycerol---serine O-phosphatidyltransferase: W5S_3629.
(3) Phosphatidylserine => Phosphatidylethanolamine. Phosphatidylserine <=> Phosphatidylethanolamine + CO2 (R02055, EC 4.1.1.65). Catalysed by phosphatidylserine decarboxylase: W5S_4089.

Further reactions:
* 1,2-Diacyl-sn-glycerol => Phosphatidate. ATP + 1,2-Diacyl-sn-glycerol <=> ADP + Phosphatidate (R02240, EC 2.7.1.107). Catalysed by diacylglycerol kinase (ATP): W5S_0630.
* Phosphatidylcholine => 1-Acyl-sn-glycero-3-phosphocholine. Phosphatidylcholine + H2O <=> 1-Acyl-sn-glycero-3-phosphocholine + Fatty acid (R01315, EC 3.1.1.4). Catalysed by phospholipase A1/A2: W5S_4312.
* Phosphatidylcholine => 2-Acyl-sn-glycero-3-phosphocholine. Phosphatidylcholine + H2O <=> 2-Acyl-sn-glycero-3-phosphocholine + Fatty acid (R01316, EC 3.1.1.32). Catalysed by phospholipase A1/A2: W5S_4312.
* sn-Glycero-3-phosphocholine => sn-Glycerol 3-phosphate + Choline. sn-Glycero-3-phosphocholine + H2O <=> Choline + sn-Glycerol 3-phosphate (R01030, EC 3.1.4.46). Catalysed by glycerophosphoryl diester phosphodiesterase: W5S_0123, W5S_2115.
* sn-Glycerol 3-phosphate <=> Glycerone phosphate. sn-Glycerol 3-phosphate + NAD+ <=> Glycerone phosphate + NADH + H+ (R00842, EC 1.1.1.94). Catalysed by glycerol-3-phosphate dehydrogenase (NAD(P)+): W5S_4513.
* 1-Acyl-sn-glycerol 3-phosphate => Phosphatidate. Phosphatidate + CoA <=> 1-Acyl-sn-glycerol 3-phosphate + Acyl-CoA (R02241, EC 2.3.1.51). Catalysed by 1-acyl-sn-glycerol-3-phosphate acyltransferase: W5S_0354.
* sn-Glycerol 3-phosphate <=> Glycerone phosphate. sn-Glycerol 3-phosphate + NADP+ <=> Glycerone phosphate + NADPH + H+ (R00844, EC 1.1.1.94). Catalysed by glycerol-3-phosphate dehydrogenase (NAD(P)+): W5S_4513.
* sn-Glycerol 3-phosphate <=> Glycerone phosphate. sn-Glycerol 3-phosphate + FAD <=> Glycerone phosphate + FADH2 (R00848, EC 1.1.5.3). Catalysed by glycerol-3-phosphate dehydrogenase: W5S_4288, W5S_4305; glycerol-3-phosphate dehydrogenase subunit B: W5S_4304; glycerol-3-phosphate dehydrogenase subunit C: W5S_4303.
* sn-Glycerol 3-phosphate => 1-Acyl-sn-glycerol 3-phosphate. sn-Glycerol 3-phosphate + Acyl-CoA <=> 1-Acyl-sn-glycerol 3-phosphate + CoA (R00851, EC 2.3.1.15). Catalysed by glycerol-3-phosphate O-acyltransferase: W5S_0629.
* sn-Glycerol 3-phosphate => 1-Acyl-sn-glycerol 3-phosphate. Acyl phosphate + sn-Glycerol 3-phosphate <=> 1-Acyl-sn-glycerol 3-phosphate + Orthophosphate (R12241, EC 2.3.1.275). Catalysed by acyl phosphate:glycerol-3-phosphate acyltransferase: W5S_3707.
* Phosphatidylserine => 2-Acyl-sn-glycero-3-phosphoserine. Phosphatidylserine + H2O <=> 2-Acyl-sn-glycero-3-phosphoserine + Fatty acid (R04034, EC 3.1.1.32). Catalysed by phospholipase A1/A2: W5S_4312.
* Phosphatidylethanolamine => 1-Acyl-sn-glycero-3-phosphoethanolamine. Phosphatidylethanolamine + H2O <=> 1-Acyl-sn-glycero-3-phosphoethanolamine + Fatty acid (R02053, EC 3.1.1.4). Catalysed by phospholipase A1/A2: W5S_4312.
* sn-Glycero-3-phosphoethanolamine => Ethanolamine + sn-Glycerol 3-phosphate. sn-Glycero-3-phosphoethanolamine + H2O <=> Ethanolamine + sn-Glycerol 3-phosphate (R01470, EC 3.1.4.46). Catalysed by glycerophosphoryl diester phosphodiesterase: W5S_0123, W5S_2115.
* Phosphatidylethanolamine => 2-Acyl-sn-glycero-3-phosphoethanolamine. Phosphatidylethanolamine + H2O <=> 2-Acyl-sn-glycero-3-phosphoethanolamine + Fatty acid (R02054, EC 3.1.1.32). Catalysed by phospholipase A1/A2: W5S_4312.
* 2-Acyl-sn-glycero-3-phosphoethanolamine => Phosphatidylethanolamine. Acyl-[acyl-carrier protein] + 2-Acyl-sn-glycero-3-phosphoethanolamine <=> Acyl-carrier protein + Phosphatidylethanolamine (R04864, EC 2.3.1.40). Catalysed by acyl-[acyl-carrier-protein]-phospholipid O-acyltransferase / long-chain-fatty-acid--[acyl-carrier-protein] ligase: W5S_3752.
* CDP-diacylglycerol => Phosphatidate. CDP-diacylglycerol + H2O <=> CMP + Phosphatidate (R01797, EC 3.6.1.26). Catalysed by CDP-diacylglycerol pyrophosphatase: W5S_1748.
* CDP-diacylglycerol => Phosphatidylglycerophosphate. CDP-diacylglycerol + sn-Glycerol 3-phosphate <=> CMP + Phosphatidylglycerophosphate (R01801, EC 2.7.8.5). Catalysed by CDP-diacylglycerol---glycerol-3-phosphate 3-phosphatidyltransferase: W5S_1459.
* Phosphatidylglycerophosphate => Phosphatidylglycerol. Phosphatidylglycerophosphate + H2O <=> Phosphatidylglycerol + Orthophosphate (R02029, EC 3.1.3.27). Catalysed by phosphatidylglycerophosphatase B: W5S_2623; phosphatidylglycerophosphatase C: W5S_1130.
* Phosphatidylglycerol => Cardiolipin. 2 Phosphatidylglycerol <=> Cardiolipin + Glycerol (R07390, EC 2.7.8.-). Catalysed by cardiolipin synthase A/B: W5S_2236.

Other genes on the map:
* W5S_4308: Lysophospholipase L2 [K01048; EC 3.1.1.5]

This pathway is Glycerophospholipid metabolism - Pectobacterium parmentieri SCC3193.
KEGG pathway pec00564
Class: Metabolism > Lipid metabolism

Modules complete in this genome:
* Phosphatidylethanolamine (PE) biosynthesis, PA => PS => PE (M00093)
